Path2Models BMID000000140288: Cyanoamino acid metabolism
Organism: Mesorhizobium sp. (strain BNC1)
7 reactions and 14 genes.
The model assigns no subsystems; reactions are grouped by the KEGG pathway of their KEGG reaction, so a group may be only a fragment of its pathway. Arrows are two-way because the pipeline did not curate directions.

1. 5,10-Methylenetetrahydrofolate:glycine hydroxymethyltransferase (MNXR2619_i), EC 2.1.2.1
   (6R)-5,10-methylenetetrahydrofolate + H2O + glycine <-> L-serine + (6S)-5,6,7,8-tetrahydrofolate  (intracellular)
   Genes: Meso_1134 or Meso_4270 or Meso_1018 or Meso_4268 or MetaCyc_GI09_1152_MONOMER or MetaCyc_GI09_4342_MONOMER

2. alpha-Aminopropiononitrile aminohydrolase (MNXR35865_i), EC 3.5.5.1
   H(+) + 2 H2O + alpha-aminopropionitrile <-> NH4(+) + alanine  (intracellular)
   Genes: Meso_0079

3. gamma-Amino-gamma-cyanobutanoate aminohydrolase (MNXR59296_i), EC 3.5.5.1
   2 H2O + gamma-Amino-gamma-cyanobutanoate <-> NH4(+) + glutamate(1-)  (intracellular)
   Genes: Meso_0079

4. L-aspartate:ammonia ligase (AMP-forming) (MNXR844_i), EC 6.3.1.1, 6.3.5.4
   H(+) + diphosphate(3-) + AMP + L-asparagine zwitterion <-> NH4(+) + ATP + L-aspartate(1-)  (intracellular)
   Genes: Meso_2469 or Meso_2884 or MetaCyc_GI09_2507_MONOMER or MetaCyc_GI09_2932_MONOMER

5. L-Asparagine amidohydrolase (MNXR842_i), EC 3.5.1.1, 3.5.1.38, 3.5.5.4
   NH4(+) + L-aspartate(1-) <-> L-asparagine zwitterion + H2O  (intracellular)
   Genes: Meso_2469 or Meso_2884 or MetaCyc_GI09_860_MONOMER

6. (5-Glutamyl)-peptide:amino-acid 5-glutamyltransferase (MNXR41383_i), EC 2.3.2.2
   H2O + gamma-Glutamyl-beta-cyanoalanine <-> H(+) + 3-cyano-L-alaninate + L-glutamate  (intracellular)
   Genes: Meso_1044 or Meso_1509

7. gamma-Glutamyl-beta-aminopropiononitrile amidohydrolase (MNXR59575_i), EC 2.3.2.2
   H2O + gamma-glutamyl-beta-aminopropiononitrile <-> β-aminopropionitrile + L-glutamate  (intracellular)
   Genes: Meso_1044 or Meso_1509